Glycerophospholipid metabolism in Lachnospira eligens ATCC 27750 (part 1 of 2)
Subsystem of Eubacterium eligens ATCC 27750 (cgj-tang/MAMBO_MCMC_run), a genome-scale metabolic model of Lachnospira eligens ATCC 27750. It holds 155 reactions and 16 genes.
The model file names no subsystems; reactions are grouped by the subsystem or pathway that their identifiers have in BiGG, VMH, KEGG or MetaCyc, so a group may be only a fragment of its pathway.

1. 14-methyl-hexa-decanoyl-ACP[acyl-carrier-protein] transferase (AIHPDCOATA), EC 2.3.1.180
   14-methyl-hexa-decanoyl-ACP + Coenzyme A <-> acyl carrier protein + fa12coa,Anteiso-C17:0 CoA Anteisoheptadecanoyl-CoA  (cytosol)
   Genes: g.1895.peg.1366

2. 2-methylbutanoyl-CoA[acyl-carrier-protein] transferase (2MBCOATA), EC 2.3.1.180
   2-methylbutanoyl-CoA(4-) + acyl carrier protein <-> 2-methylbutanoyl-ACP,2-methylbutyryl-ACP + Coenzyme A  (cytosol)
   Genes: g.1895.peg.1366

3. 12-methyl-tetra-decanoyl-ACP[acyl-carrier-protein] transferase (AIPDCOATA), EC 2.3.1.180
   12-methyl-tetra-decanoyl-ACP + Coenzyme A <-> acyl carrier protein + fa4coa,Anteiso-C15:0 CoA Anteisopentadecanoyl-CoA  (cytosol)
   Genes: g.1895.peg.1366

4. 2-methylpropionyl-CoA[acyl-carrier-protein] transferase (IBCOATA), EC 2.3.1.180
   acyl carrier protein + isobutyryl-CoA(4-) <-> 2-methylpropionyl-ACP,isobutyryl-ACP + Coenzyme A  (cytosol)
   Genes: g.1895.peg.1366

5. 14-methyl-pentadecanoyl-ACP[acyl-carrier-protein] transferase (IHDCOATA), EC 2.3.1.180
   14-methyl-pentadecanoyl-ACP + Coenzyme A <-> acyl carrier protein + fa6coa,Iso-C16:0 CoA Isohexadecanoyl-CoA  (cytosol)
   Genes: g.1895.peg.1366

6. 15-methyl-hexa-decanoyl-ACP[acyl-carrier-protein] transferase (IHPDCOATA), EC 2.3.1.180
   15-methyl-hexa-decanoyl-ACP + Coenzyme A <-> acyl carrier protein + fa11coa, Iso-C17:0 CoA Isoheptadecanoyl-CoA  (cytosol)
   Genes: g.1895.peg.1366

7. 13-methyl-tetra-decanoyl-ACP[acyl-carrier-protein] transferase (IPDCOATA), EC 2.3.1.180
   13-methyl-tetra-decanoyl-ACP + Coenzyme A <-> acyl carrier protein + fa3coa,Iso-C15:0 CoA Isopentadecanoyl-CoA  (cytosol)
   Genes: g.1895.peg.1366

8. 12-methyl-tridecanoyl-ACP[acyl-carrier-protein] transferase (ITDCOATA), EC 2.3.1.180
   12-methyl-tridecanoyl-ACP + Coenzyme A <-> acyl carrier protein + fa1coa,Iso-C14:0 CoA Isotetradecanoyl-CoA  (cytosol)
   Genes: g.1895.peg.1366

9. 3-methylbutanoyl-CoA[acyl-carrier-protein] transferase (IVCOATA), EC 2.3.1.180
   acyl carrier protein + Isovaleryl-CoA <-> 3-methylbutanoyl-ACP,isovaleryl-ACP + Coenzyme A  (cytosol)
   Genes: g.1895.peg.1366

10. hexadecanoyl-ACP[acyl-carrier-protein] transferase (PMTCOATA), EC 2.3.1.180
   Coenzyme A + Palmitoyl-ACP (n-C16:0ACP) <-> acyl carrier protein + Palmitoyl-CoA (n-C16:0CoA)  (cytosol)
   Genes: g.1895.peg.1366

11. stearyl-ACP[acyl-carrier-protein] transferase (STCOATA), EC 2.3.1.180
   Coenzyme A + Octadecanoyl-ACP (n-C18:0ACP) <-> acyl carrier protein + Stearoyl-CoA (n-C18:0CoA)  (cytosol)
   Genes: g.1895.peg.1366

12. tetradecanoyl-ACP[acyl-carrier-protein] transferase (TDCOATA), EC 2.3.1.180
   Coenzyme A + Myristoyl-ACP (n-C14:0ACP) <-> acyl carrier protein + Tetradecanoyl-CoA (n-C14:0CoA)  (cytosol)
   Genes: g.1895.peg.1366

13. myristoyl-1-acylglycerol-3-phosphate O-acyltransferase (ACOAAGPAT140), EC 2.3.1.51
   1-tetradecanoyl-sn-glycerol 3-phosphate + Tetradecanoyl-CoA (n-C14:0CoA) -> Coenzyme A + 1,2-ditetradecanoyl-sn-glycerol 3-phosphate  (cytosol)
   Genes: g.1895.peg.551

14. CDP-diacylglycerol synthetase (n-C14:0) (DASYN140), EC 2.7.7.41
   CTP + proton + 1,2-ditetradecanoyl-sn-glycerol 3-phosphate -> CDP-1,2-ditetradecanoylglycerol + Diphosphate  (cytosol)
   Genes: g.1895.peg.2040

15. Phosphatidylglycerol synthase (n-C14:0) (PGSA140), EC 2.7.8.5
   CDP-1,2-ditetradecanoylglycerol + Glycerol 3-phosphate -> CMP + proton + Phosphatidylglycerophosphate (ditetradecanoyl, n-C14:0)  (cytosol)
   Genes: g.1895.peg.494 or g.1895.peg.1955

16. phosphatidylglycerol phosphate phosphatase (n-C14:0) (PGPP140), EC 3.1.3.27
   Water + Phosphatidylglycerophosphate (ditetradecanoyl, n-C14:0) -> Phosphatidylglycerol (ditetradecanoyl, n-C14:0) + hydrogenphosphate  (cytosol)
   Genes: g.1895.peg.2377

17. myristoyl-cardiolipin synthase (CLPNS140), EC 2.7.8.-
   2 Phosphatidylglycerol (ditetradecanoyl, n-C14:0) <-> cardiolipin (tetratetradecanoyl, n-C14:0) + Glycerol  (cytosol)
   Genes: g.1895.peg.1343 or g.1895.peg.1130

18. palmitoyl-cardiolipin synthase (CLPNS160), EC 2.7.8.-
   2 Phosphatidylglycerol (dihexadecanoyl, n-C16:0) <-> cardiolipin (tetrahexadecanoyl, n-C16:0) + Glycerol  (cytosol)
   Genes: g.1895.peg.1343 or g.1895.peg.1130

19. stearoyl-cardiolipin synthase (CLPNS180), EC 2.7.8.-
   2 Phosphatidylglycerol (dioctadecanoyl, n-C18:0) <-> cardiolipin (tetraoctadecanoyl, n-C18:0) + Glycerol  (cytosol)
   Genes: g.1895.peg.1130 or g.1895.peg.1343

20. anteisopentadecanoyl-cardiolipin synthase (CLPNSAI15), EC 2.7.8.-
   2 Phosphatidylglycerol (12-methyl-tetradecanoyl, anteiso-C15) <-> cardiolipin (12-methyl-tetradecanoyl, anteiso-C15) + Glycerol  (cytosol)
   Genes: g.1895.peg.1130 or g.1895.peg.1343

21. anteisoheptadecanoyl-cardiolipin synthase (CLPNSAI17), EC 2.7.8.-
   2 Phosphatidylglycerol (14-methyl-hexadecanoyl, anteiso-C17) <-> cardiolipin (14-methyl-hexadecanoyl, anteiso-C17) + Glycerol  (cytosol)
   Genes: g.1895.peg.1343 or g.1895.peg.1130

22. isotetradecanoyl-cardiolipin synthase (CLPNSI14), EC 2.7.8.-
   2 Phosphatidylglycerol (12-methyltridecanoyl, iso-C14) <-> cardiolipin (12-methyl-tridecanoyl, iso-C14) + Glycerol  (cytosol)
   Genes: g.1895.peg.1130 or g.1895.peg.1343

23. isopentadecanoyl-cardiolipin synthase (CLPNSI15), EC 2.7.8.-
   2 Phosphatidylglycerol (13-methyltetradecanoyl, iso-C15) <-> cardiolipin (13-methyl-tetradecanoyl, iso-C15) + Glycerol  (cytosol)
   Genes: g.1895.peg.1130 or g.1895.peg.1343

24. isohexadecanoyl-cardiolipin synthase (CLPNSI16), EC 2.7.8.-
   2 Phosphatidylglycerol (14-methylpentadecanoyl, iso-C16) <-> cardiolipin (14-methyl-pentadecanoyl, iso-C16) + Glycerol  (cytosol)
   Genes: g.1895.peg.1343 or g.1895.peg.1130

25. isoheptadecanoyl-cardiolipin synthase (CLPNSI17), EC 2.7.8.-
   2 Phosphatidylglycerol (15-methyl-hexadecanoyl, iso-C17) <-> cardiolipin (15-methyl-hexadecanoyl, iso-C17) + Glycerol  (cytosol)
   Genes: g.1895.peg.1130 or g.1895.peg.1343

26. Phosphatidylserine syntase (n-C14:0) (PSSA140), EC 2.7.8.8
   CDP-1,2-ditetradecanoylglycerol + L-serine -> CMP + proton + phosphatidylserine (ditetradecanoyl, n-C14:0)  (cytosol)

27. Phosphatidylserine decarboxylase (n-C14:0) (PSD140), EC 4.1.1.65
   proton + phosphatidylserine (ditetradecanoyl, n-C14:0) -> carbon dioxide + phosphatidylethanolamine (ditetradecanoyl, n-C14:0)  (cytosol)

28. stearoyl-1-acylglycerol-3-phosphate O-acyltransferase (ACOAAGPAT180), EC 2.3.1.51
   1-octadecanoyl-sn-glycerol 3-phosphate + Stearoyl-CoA (n-C18:0CoA) -> Coenzyme A + 1,2-dioctadecanoyl-sn-glycerol 3-phosphate  (cytosol)
   Genes: g.1895.peg.551

29. CDP-diacylglycerol synthetase (n-C18:0) (DASYN180), EC 2.7.7.41
   CTP + proton + 1,2-dioctadecanoyl-sn-glycerol 3-phosphate -> CDP-1,2-dioctadecanoylglycerol + Diphosphate  (cytosol)
   Genes: g.1895.peg.2040

30. Phosphatidylglycerol synthase (n-C18:0) (PGSA180), EC 2.7.8.5
   CDP-1,2-dioctadecanoylglycerol + Glycerol 3-phosphate -> CMP + proton + Phosphatidylglycerophosphate (dioctadecanoyl, n-C18:0)  (cytosol)
   Genes: g.1895.peg.1955 or g.1895.peg.494

31. phosphatidylglycerol phosphate phosphatase (n-C18:0) (PGPP180), EC 3.1.3.27
   Water + Phosphatidylglycerophosphate (dioctadecanoyl, n-C18:0) -> Phosphatidylglycerol (dioctadecanoyl, n-C18:0) + hydrogenphosphate  (cytosol)
   Genes: g.1895.peg.2377

32. Phosphatidylserine syntase (n-C18:0) (PSSA180), EC 2.7.8.8
   CDP-1,2-dioctadecanoylglycerol + L-serine -> CMP + proton + phosphatidylserine (dioctadecanoyl, n-C18:0)  (cytosol)
   Genes: Unknown

33. Phosphatidylserine decarboxylase (n-C18:0) (PSD180), EC 4.1.1.65
   proton + phosphatidylserine (dioctadecanoyl, n-C18:0) -> carbon dioxide + phosphatidylethanolamine (dioctadecanoyl, n-C18:0)  (cytosol)
   Genes: Unknown

34. Phosphatidate phosphatase (n-C18:0) (PAPA180), EC 3.1.3.4
   Water + 1,2-dioctadecanoyl-sn-glycerol 3-phosphate -> 1,2-Diacyl-sn-glycerol (dioctadecanoyl, n-C18:0) + hydrogenphosphate  (cytosol)

35. palmitoyl-1-acylglycerol-3-phosphate O-acyltransferase (ACOAAGPAT160), EC 2.3.1.51
   1-hexadecanoyl-sn-glycerol 3-phosphate + Palmitoyl-CoA (n-C16:0CoA) -> Coenzyme A + 1,2-dihexadecanoyl-sn-glycerol 3-phosphate  (cytosol)
   Genes: g.1895.peg.551

36. CDP-diacylglycerol synthetase (n-C16:0) (DASYN160), EC 2.7.7.41
   CTP + proton + 1,2-dihexadecanoyl-sn-glycerol 3-phosphate -> CDP-1,2-dihexadecanoylglycerol + Diphosphate  (cytosol)
   Genes: g.1895.peg.2040

37. Phosphatidylglycerol synthase (n-C16:0) (PGSA160), EC 2.7.8.5
   CDP-1,2-dihexadecanoylglycerol + Glycerol 3-phosphate -> CMP + proton + Phosphatidylglycerophosphate (dihexadecanoyl, n-C16:0)  (cytosol)
   Genes: g.1895.peg.1955 or g.1895.peg.494

38. phosphatidylglycerol phosphate phosphatase (n-C16:0) (PGPP160), EC 3.1.3.27
   Water + Phosphatidylglycerophosphate (dihexadecanoyl, n-C16:0) -> Phosphatidylglycerol (dihexadecanoyl, n-C16:0) + hydrogenphosphate  (cytosol)
   Genes: g.1895.peg.2377

39. Phosphatidylserine syntase (n-C16:0) (PSSA160), EC 2.7.8.8
   CDP-1,2-dihexadecanoylglycerol + L-serine -> CMP + proton + phosphatidylserine (dihexadecanoyl, n-C16:0)  (cytosol)

40. Phosphatidylserine decarboxylase (n-C16:0) (PSD160), EC 4.1.1.65
   proton + phosphatidylserine (dihexadecanoyl, n-C16:0) -> carbon dioxide + phosphatidylethanolamine (dihexadecanoyl, n-C16:0)  (cytosol)

41. isotetradecanoyl-1-acylglycerol-3-phosphate O-acyltransferase (ACOAAGPATI14), EC 2.3.1.51
   1-isotetradecanoyl-sn-glycerol 3-phosphate (12-methyl-tridecanoyl, iso-C14) + fa1coa,Iso-C14:0 CoA Isotetradecanoyl-CoA -> Coenzyme A + proton + 1,2-diisotetradecanoyl-sn-glycerol 3-phosphate (12-methyl-tridecanoyl, iso-C14)  (cytosol)
   Genes: g.1895.peg.551

42. isotetradecanoyl-phosphatidate cytidylyltransferase (DASYNI14), EC 2.7.7.41
   CTP + proton + 1,2-diisotetradecanoyl-sn-glycerol 3-phosphate (12-methyl-tridecanoyl, iso-C14) -> CDP-1,2-diisotetradecanoylglycerol (12-methyl-tridecanoyl, iso-C14) + Diphosphate  (cytosol)
   Genes: g.1895.peg.2040

43. isotetradecanoyl-CDPdiacylglycerolsn-glycerol-3-phosphate 3-phosphatidyltransferase (PGSAI14), EC 2.7.8.5
   CDP-1,2-diisotetradecanoylglycerol (12-methyl-tridecanoyl, iso-C14) + Glycerol 3-phosphate -> CMP + proton + Phosphatidylglycerophosphate (12-methyltridecanoyl, iso-C14)  (cytosol)
   Genes: g.1895.peg.494 or g.1895.peg.1955

44. isotetradecanoyl-Phosphatidylglycerophosphate phosphohydrolase (PGPPI14), EC 3.1.3.27
   Water + Phosphatidylglycerophosphate (12-methyltridecanoyl, iso-C14) -> Phosphatidylglycerol (12-methyltridecanoyl, iso-C14) + hydrogenphosphate  (cytosol)
   Genes: g.1895.peg.2377

45. isotetradecanoyl-glycerol-3-phosphate O-acyltransferase (G3PATI14), EC 2.3.1.15
   Glycerol 3-phosphate + proton + fa1coa,Iso-C14:0 CoA Isotetradecanoyl-CoA -> 1-isotetradecanoyl-sn-glycerol 3-phosphate (12-methyl-tridecanoyl, iso-C14) + Coenzyme A  (cytosol)
   Genes: g.1895.peg.2243 and (g.1895.peg.1835 or g.1895.peg.2152)

46. isopentadecanoyl-1-acylglycerol-3-phosphate O-acyltransferase (ACOAAGPATI15), EC 2.3.1.51
   1-isopentadecanoyl-sn-glycerol 3-phosphate (13-methyl-tetradecanoyl, iso-C15) + fa3coa,Iso-C15:0 CoA Isopentadecanoyl-CoA -> Coenzyme A + proton + 1,2-diisopentadecanoyl-sn-glycerol 3-phosphate (13-methyl-tetradecanoyl, iso-C15)  (cytosol)
   Genes: g.1895.peg.551

47. isopentadecanoyl-phosphatidate cytidylyltransferase (DASYNI15), EC 2.7.7.41
   CTP + proton + 1,2-diisopentadecanoyl-sn-glycerol 3-phosphate (13-methyl-tetradecanoyl, iso-C15) -> CDP-1,2-diisopentadecanoylglycerol (13-methyl-tetradecanoyl, iso-C15) + Diphosphate  (cytosol)
   Genes: g.1895.peg.2040

48. isopentadecanoyl-CDPdiacylglycerolsn-glycerol-3-phosphate 3-phosphatidyltransferase (PGSAI15), EC 2.7.8.5
   CDP-1,2-diisopentadecanoylglycerol (13-methyl-tetradecanoyl, iso-C15) + Glycerol 3-phosphate -> CMP + proton + Phosphatidylglycerophosphate (13-methyltetradecanoyl, iso-C15)  (cytosol)
   Genes: g.1895.peg.1955 or g.1895.peg.494

49. isopentadecanoyl-Phosphatidylglycerophosphate phosphohydrolase (PGPPI15), EC 3.1.3.27
   Water + Phosphatidylglycerophosphate (13-methyltetradecanoyl, iso-C15) -> Phosphatidylglycerol (13-methyltetradecanoyl, iso-C15) + hydrogenphosphate  (cytosol)
   Genes: g.1895.peg.2377

50. isopentadecanoyl-glycerol-3-phosphate O-acyltransferase (G3PATI15), EC 2.3.1.15
   Glycerol 3-phosphate + proton + fa3coa,Iso-C15:0 CoA Isopentadecanoyl-CoA -> 1-isopentadecanoyl-sn-glycerol 3-phosphate (13-methyl-tetradecanoyl, iso-C15) + Coenzyme A  (cytosol)
   Genes: (g.1895.peg.2152 or g.1895.peg.1835) and g.1895.peg.2243

51. isoheptadecanoyl-1-acylglycerol-3-phosphate O-acyltransferase (ACOAAGPATI17), EC 2.3.1.51
   1-isoheptadecanoyl-sn-glycerol 3-phosphate (15-methyl-hexadecanoyl, iso-C17) + fa11coa, Iso-C17:0 CoA Isoheptadecanoyl-CoA -> Coenzyme A + 1,2-diisoheptadecanoyl-sn-glycerol 3-phosphate (15-methyl-hexadecanoyl, iso-C17)  (cytosol)
   Genes: g.1895.peg.551

52. isoheptadecanoyl-phosphatidate cytidylyltransferase (DASYNI17), EC 2.7.7.41
   CTP + proton + 1,2-diisoheptadecanoyl-sn-glycerol 3-phosphate (15-methyl-hexadecanoyl, iso-C17) -> CDP-1,2-diisoheptadecanoylglycerol (15-methyl-hexadecanoyl, iso-C17) + Diphosphate  (cytosol)
   Genes: g.1895.peg.2040

53. isoheptadecanoyl-CDPdiacylglycerolsn-glycerol-3-phosphate 3-phosphatidyltransferase (PGSAI17), EC 2.7.8.5
   CDP-1,2-diisoheptadecanoylglycerol (15-methyl-hexadecanoyl, iso-C17) + Glycerol 3-phosphate -> CMP + proton + Phosphatidylglycerophosphate (15-methyl-hexadecanoyl, iso-C17)  (cytosol)
   Genes: g.1895.peg.1955 or g.1895.peg.494

54. isoheptadecanoyl-Phosphatidylglycerophosphate phosphohydrolase (PGPPI17), EC 3.1.3.27
   Water + Phosphatidylglycerophosphate (15-methyl-hexadecanoyl, iso-C17) -> Phosphatidylglycerol (15-methyl-hexadecanoyl, iso-C17) + hydrogenphosphate  (cytosol)
   Genes: g.1895.peg.2377

55. isoheptadecanoyl-CDPdiacylglycerol-serine O-phosphatidyltransferase (PSSAI17), EC 2.7.8.8
   CDP-1,2-diisoheptadecanoylglycerol (15-methyl-hexadecanoyl, iso-C17) + L-serine -> CMP + proton + Phosphatidylserine (15-methyl-hexadecanoyl, iso-C17)  (cytosol)
   Genes: Unknown

56. isoheptadecanoyl-phosphatidylserine decarboxylase (PSDI17), EC 4.1.1.65
   proton + Phosphatidylserine (15-methyl-hexadecanoyl, iso-C17) -> carbon dioxide + Phosphatidylethanolamine (15-methyl-hexadecanoyl, iso-C17)  (cytosol)
   Genes: Unknown

57. isoheptadecanoyl-phosphatidic acid phosphatase (PAI17P), EC 3.1.3.4
   Water + 1,2-diisoheptadecanoyl-sn-glycerol 3-phosphate (15-methyl-hexadecanoyl, iso-C17) -> 1,2-Diisoheptadecanoyl-sn-glycerol + hydrogenphosphate  (cytosol)
   Genes: Unknown

58. isoheptadecanoyl-glycerol-3-phosphate O-acyltransferase (G3PATI17), EC 2.3.1.15
   Glycerol 3-phosphate + fa11coa, Iso-C17:0 CoA Isoheptadecanoyl-CoA -> 1-isoheptadecanoyl-sn-glycerol 3-phosphate (15-methyl-hexadecanoyl, iso-C17) + Coenzyme A  (cytosol)
   Genes: (g.1895.peg.2152 or g.1895.peg.1835) and g.1895.peg.2243

59. isohexadecanoyl-1-acylglycerol-3-phosphate O-acyltransferase (ACOAAGPATI16), EC 2.3.1.51
   1-isohexadecanoyl-sn-glycerol 3-phosphate (14-methyl-pentadecanoyl, iso-C16) + fa6coa,Iso-C16:0 CoA Isohexadecanoyl-CoA -> Coenzyme A + proton + 1,2-diisohexadecanoyl-sn-glycerol 3-phosphate (14-methyl-pentadecanoyl, iso-C16)  (cytosol)
   Genes: g.1895.peg.551

60. isohexadecanoyl-phosphatidate cytidylyltransferase (DASYNI16), EC 2.7.7.41
   CTP + proton + 1,2-diisohexadecanoyl-sn-glycerol 3-phosphate (14-methyl-pentadecanoyl, iso-C16) -> CDP-1,2-diisohexadecanoylglycerol (14-methyl-pentadecanoyl, iso-C16) + Diphosphate  (cytosol)
   Genes: g.1895.peg.2040

61. isohexadecanoyl-CDPdiacylglycerolsn-glycerol-3-phosphate 3-phosphatidyltransferase (PGSAI16), EC 2.7.8.5
   CDP-1,2-diisohexadecanoylglycerol (14-methyl-pentadecanoyl, iso-C16) + Glycerol 3-phosphate -> CMP + proton + Phosphatidylglycerophosphate (14-methylpentadecanoyl, iso-C16)  (cytosol)
   Genes: g.1895.peg.494 or g.1895.peg.1955

62. isohexadecanoyl-Phosphatidylglycerophosphate phosphohydrolase (PGPPI16), EC 3.1.3.27
   Water + Phosphatidylglycerophosphate (14-methylpentadecanoyl, iso-C16) -> Phosphatidylglycerol (14-methylpentadecanoyl, iso-C16) + hydrogenphosphate  (cytosol)
   Genes: g.1895.peg.2377

63. isohexadecanoyl-glycerol-3-phosphate O-acyltransferase (G3PATI16), EC 2.3.1.15
   Glycerol 3-phosphate + proton + fa6coa,Iso-C16:0 CoA Isohexadecanoyl-CoA -> 1-isohexadecanoyl-sn-glycerol 3-phosphate (14-methyl-pentadecanoyl, iso-C16) + Coenzyme A  (cytosol)
   Genes: g.1895.peg.2243 and (g.1895.peg.1835 or g.1895.peg.2152)

64. anteisopentadecanoyl-1-acylglycerol-3-phosphate O-acyltransferase (ACOAAGPATAI15), EC 2.3.1.51
   1-anteisopentadecanoyl-sn-glycerol 3-phosphate (12-methyl-tetradecanoyl, anteiso-C15) + fa4coa,Anteiso-C15:0 CoA Anteisopentadecanoyl-CoA -> Coenzyme A + proton + 1,2-dianteisopentadecanoyl-sn-glycerol 3-phosphate (12-methyl-tetradecanoyl, anteiso-C15)  (cytosol)
   Genes: g.1895.peg.551

65. anteisopentadecanoyl-phosphatidate cytidylyltransferase (DASYNAI15), EC 2.7.7.41
   CTP + proton + 1,2-dianteisopentadecanoyl-sn-glycerol 3-phosphate (12-methyl-tetradecanoyl, anteiso-C15) -> CDP-1,2-dianteisopentadecanoylglycerol (12-methyl-tetradecanoyl, anteiso-C15) + Diphosphate  (cytosol)
   Genes: g.1895.peg.2040

66. anteisopentadecanoyl-CDPdiacylglycerolsn-glycerol-3-phosphate 3-phosphatidyltransferase (PGSAAI15), EC 2.7.8.5
   CDP-1,2-dianteisopentadecanoylglycerol (12-methyl-tetradecanoyl, anteiso-C15) + Glycerol 3-phosphate -> CMP + proton + Phosphatidylglycerophosphate (12-methyl-tetradecanoyl, anteiso-C15)  (cytosol)
   Genes: g.1895.peg.1955 or g.1895.peg.494

67. anteisopentadecanoyl-Phosphatidylglycerophosphate phosphohydrolase (PGPPAI15), EC 3.1.3.27
   Water + Phosphatidylglycerophosphate (12-methyl-tetradecanoyl, anteiso-C15) -> Phosphatidylglycerol (12-methyl-tetradecanoyl, anteiso-C15) + hydrogenphosphate  (cytosol)
   Genes: g.1895.peg.2377

68. anteisopentadecanoyl-glycerol-3-phosphate O-acyltransferase (G3PATAI15), EC 2.3.1.15
   fa4coa,Anteiso-C15:0 CoA Anteisopentadecanoyl-CoA + Glycerol 3-phosphate + proton -> 1-anteisopentadecanoyl-sn-glycerol 3-phosphate (12-methyl-tetradecanoyl, anteiso-C15) + Coenzyme A  (cytosol)
   Genes: (g.1895.peg.1835 or g.1895.peg.2152) and g.1895.peg.2243

69. anteisoheptadecanoyl-1-acylglycerol-3-phosphate O-acyltransferase (ACOAAGPATAI17), EC 2.3.1.51
   1-anteisoheptadecanoyl-sn-glycerol 3-phosphate (14-methyl-hexadecanoyl, anteiso-C17) + fa12coa,Anteiso-C17:0 CoA Anteisoheptadecanoyl-CoA -> Coenzyme A + 1,2-dianteisoheptadecanoyl-sn-glycerol 3-phosphate (14-methyl-hexadecanoyl, anteiso-C17)  (cytosol)
   Genes: g.1895.peg.551

70. anteisoheptadecanoyl-phosphatidate cytidylyltransferase (DASYNAI17), EC 2.7.7.41
   CTP + proton + 1,2-dianteisoheptadecanoyl-sn-glycerol 3-phosphate (14-methyl-hexadecanoyl, anteiso-C17) -> CDP-1,2-dianteisoheptadecanoylglycerol (14-methyl-hexadecanoyl, anteiso-C17) + Diphosphate  (cytosol)
   Genes: g.1895.peg.2040

71. anteisoheptadecanoyl-CDPdiacylglycerolsn-glycerol-3-phosphate 3-phosphatidyltransferase (PGSAAI17), EC 2.7.8.5
   CDP-1,2-dianteisoheptadecanoylglycerol (14-methyl-hexadecanoyl, anteiso-C17) + Glycerol 3-phosphate -> CMP + proton + Phosphatidylglycerophosphate (14-methyl-hexadecanoyl, anteiso-C17)  (cytosol)
   Genes: g.1895.peg.1955 or g.1895.peg.494

72. anteisoheptadecanoyl-Phosphatidylglycerophosphate phosphohydrolase (PGPPAI17), EC 3.1.3.27
   Water + Phosphatidylglycerophosphate (14-methyl-hexadecanoyl, anteiso-C17) -> Phosphatidylglycerol (14-methyl-hexadecanoyl, anteiso-C17) + hydrogenphosphate  (cytosol)
   Genes: g.1895.peg.2377

73. anteisoheptadecanoyl-CDPdiacylglycerol-serine O-phosphatidyltransferase (PSSAAI17), EC 2.7.8.8
   CDP-1,2-dianteisoheptadecanoylglycerol (14-methyl-hexadecanoyl, anteiso-C17) + L-serine -> CMP + proton + Phosphatidylserine (14-methyl-hexadecanoyl, anteiso-C17)  (cytosol)
   Genes: Unknown

74. anteisoheptadecanoyl-phosphatidylserine decarboxylase (PSDAI17), EC 4.1.1.65
   proton + Phosphatidylserine (14-methyl-hexadecanoyl, anteiso-C17) -> carbon dioxide + Phosphatidylethanolamine (14-methyl-hexadecanoyl, anteiso-C17)  (cytosol)
   Genes: Unknown

75. anteisoheptadecanoyl-phosphatidic acid phosphatase (PAAI17P), EC 3.1.3.4
   Water + 1,2-dianteisoheptadecanoyl-sn-glycerol 3-phosphate (14-methyl-hexadecanoyl, anteiso-C17) -> 1,2-Dianteisoheptadecanoyl-sn-glycerol + hydrogenphosphate  (cytosol)